bin24.fa_assembly.RAST.mdl (vicru93/Community-scale-metabolic-modelling-in-AD): Pyrimidine metabolism
Organism: an organism or community that the file does not name
26 reactions and 23 genes.
The model file names no subsystems; reactions are grouped by the subsystem or pathway that their identifiers have in BiGG, VMH, KEGG or MetaCyc, so a group may be only a fragment of its pathway.

1. ATP:CMP phosphotransferase, EC 2.7.4.14, 2.7.4.25
   ATP + CMP + H+ <=> ADP + CDP  (cytosol)
   Genes: bin24.fa_assembly.RAST.CDS.1466_mRNA and bin24.fa_assembly.RAST.CDS.1466

2. 2'-Deoxycytidine diphosphate:oxidized-thioredoxin 2'-oxidoreductase, EC 1.17.4.1
   CDP + trdrd => H2O + dCDP + trdox  (cytosol)

3. ATP:dCMP phosphotransferase, EC 2.7.4.14, 2.7.4.25
   ATP + H+ + dCMP <=> ADP + dCDP  (cytosol)
   Genes: bin24.fa_assembly.RAST.CDS.1466_mRNA and bin24.fa_assembly.RAST.CDS.1466

4. NADPH:oxidized-thioredoxin oxidoreductase, EC 1.6.4.5, 1.8.1.9
   NADPH + H+ + trdox <=> NADP + trdrd  (cytosol)
   Genes: bin24.fa_assembly.RAST.CDS.2532_mRNA and bin24.fa_assembly.RAST.CDS.2532

5. 2'-Deoxyuridine 5'-triphosphate:oxydized-thioredoxin 2'-oxidoreductase, EC 1.17.4.2
   CTP + trdrd => H2O + dCTP + trdox  (cytosol)

6. ATP:CDP phosphotransferase, EC 2.7.4.6
   ATP + CDP => ADP + CTP  (cytosol)

7. 2'-Deoxycytidine 5'-monophosphate phosphohydrolase, EC 3.1.3.-, 3.1.3.5
   H2O + dCMP => Phosphate + Deoxycytidine  (cytosol)
   Genes: bin24.fa_assembly.RAST.CDS.647 and bin24.fa_assembly.RAST.CDS.647_mRNA

8. (S)-Dihydroorotate amidohydrolase, EC 3.5.2.3
   H2O + S-Dihydroorotate <=> H+ + N-Carbamoyl-L-aspartate  (cytosol)
   Genes: bin24.fa_assembly.RAST.CDS.1250 and bin24.fa_assembly.RAST.CDS.1250_mRNA and bin24.fa_assembly.RAST.CDS.2587_mRNA and bin24.fa_assembly.RAST.CDS.2587

9. Cytidine-5'-monophosphate phosphohydrolase, EC 3.1.3.91, 3.1.3.5
   H2O + CMP => Phosphate + Cytidine  (cytosol)
   Genes: bin24.fa_assembly.RAST.CDS.647 and bin24.fa_assembly.RAST.CDS.647_mRNA

10. uracil hydro-lyase (adding D-ribose 5-phosphate;pseudouridine-5'-phosphate-forming), EC 3.2.-.-, 4.2.1.70
   Uracil + ribose-5-phosphate => H2O + Pseudouridine 5'-phosphate  (cytosol)
   Genes: bin24.fa_assembly.RAST.CDS.1336_mRNA and bin24.fa_assembly.RAST.CDS.1336

11. hydrogen-carbonate:L-glutamine amido-ligase (ADP-forming, carbamate-phosphorylating), EC 6.3.5.5
   H2O + 2 ATP + L-Glutamine + H2CO3 => 2 ADP + Phosphate + L-Glutamate + 2 H+ + Carbamoylphosphate  (cytosol)
   Genes: bin24.fa_assembly.RAST.CDS.1829_mRNA and bin24.fa_assembly.RAST.CDS.1829

12. Carbamoyl-phosphate:L-aspartate carbamoyltransferase, EC 2.1.3.2
   L-Aspartate + Carbamoylphosphate => Phosphate + H+ + N-Carbamoyl-L-aspartate  (cytosol)

13. (S)-dihydroorotate:NAD+ oxidoreductase, EC 1.3.1.14, 1.3.3.2
   NAD + S-Dihydroorotate <=> NADH + H+ + Orotate  (cytosol)
   Genes: bin24.fa_assembly.RAST.CDS.2149 and bin24.fa_assembly.RAST.CDS.2149_mRNA

14. Orotidine-5'-phosphate:diphosphate phospho-alpha-D-ribosyl-transferase, EC 2.4.2.10
   PRPP + Orotate => PPi + H+ + Orotidylic acid  (cytosol)

15. orotidine-5'-phosphate carboxy-lyase (UMP-forming), EC 4.1.1.23
   Orotidylic acid + H+ => CO2 + UMP  (cytosol)

16. Uridine 5'-monophosphate phosphohydrolase, EC 3.1.3.5
   H2O + UMP => Phosphate + Uridine  (cytosol)
   Genes: bin24.fa_assembly.RAST.CDS.647 and bin24.fa_assembly.RAST.CDS.647_mRNA

17. ATP:UMP phosphotransferase, EC 2.7.4.14, 2.7.4.22, 2.7.4.4
   ATP + H+ + UMP <=> ADP + UDP  (cytosol)
   Genes: bin24.fa_assembly.RAST.CDS.115

18. dCMP aminohydrolase, EC 3.5.4.12
   H2O + H+ + dCMP => NH3 + dUMP  (cytosol)

19. 2'-Deoxyuridine 5'-monophosphate phosphohydrolase, EC 3.1.3.5
   H2O + dUMP => Phosphate + Deoxyuridine  (cytosol)
   Genes: bin24.fa_assembly.RAST.CDS.647 and bin24.fa_assembly.RAST.CDS.647_mRNA

20. 5,10-Methylenetetrahydrofolate:dUMP C-methyltransferase, EC 2.1.1.45
   5-10-Methylenetetrahydrofolate + dUMP => dTMP + Dihydrofolate  (cytosol)
   Genes: bin24.fa_assembly.RAST.CDS.944_mRNA and bin24.fa_assembly.RAST.CDS.944

21. Thymidylate 5'-phosphohydrolase, EC 3.1.3.5, 3.1.3.35
   H2O + dTMP => Phosphate + Thymidine  (cytosol)
   Genes: bin24.fa_assembly.RAST.CDS.647 and bin24.fa_assembly.RAST.CDS.647_mRNA

22. ATP:dTMP phosphotransferase, EC 2.7.4.13, 2.7.4.12, 2.7.4.9
   ATP + H+ + dTMP => ADP + dTDP  (cytosol)

23. ATP:dTDP phosphotransferase, EC 2.7.4.6
   dTDP + ATP => ADP + TTP  (cytosol)

24. ATP:UDP phosphotransferase, EC 2.7.4.6
   ATP + UDP => ADP + UTP  (cytosol)

25. UTP:L-glutamine amido-ligase (ADP-forming), EC 6.3.4.2
   H2O + ATP + L-Glutamine + UTP => ADP + Phosphate + L-Glutamate + CTP + 2 H+  (cytosol)
   Genes: bin24.fa_assembly.RAST.CDS.2055 and bin24.fa_assembly.RAST.CDS.2454 and bin24.fa_assembly.RAST.CDS.2454_mRNA and bin24.fa_assembly.RAST.CDS.2055_mRNA

26. UTP:ammonia ligase(ADP-forming), EC 6.3.4.2
   ATP + NH3 + UTP => ADP + Phosphate + CTP + 2 H+  (cytosol)
   Genes: bin24.fa_assembly.RAST.CDS.2055 and bin24.fa_assembly.RAST.CDS.2454 and bin24.fa_assembly.RAST.CDS.2454_mRNA and bin24.fa_assembly.RAST.CDS.2055_mRNA

Genes: bin24.fa_assembly.RAST.CDS.1466_mRNA, bin24.fa_assembly.RAST.CDS.1466, bin24.fa_assembly.RAST.CDS.647, bin24.fa_assembly.RAST.CDS.647_mRNA, bin24.fa_assembly.RAST.CDS.1250, bin24.fa_assembly.RAST.CDS.1250_mRNA, bin24.fa_assembly.RAST.CDS.2587_mRNA, bin24.fa_assembly.RAST.CDS.2587, bin24.fa_assembly.RAST.CDS.1336_mRNA, bin24.fa_assembly.RAST.CDS.1336, bin24.fa_assembly.RAST.CDS.2055, bin24.fa_assembly.RAST.CDS.2454, bin24.fa_assembly.RAST.CDS.2454_mRNA, bin24.fa_assembly.RAST.CDS.2055_mRNA, bin24.fa_assembly.RAST.CDS.1829_mRNA, bin24.fa_assembly.RAST.CDS.1829, bin24.fa_assembly.RAST.CDS.2149, bin24.fa_assembly.RAST.CDS.2149_mRNA, bin24.fa_assembly.RAST.CDS.115, bin24.fa_assembly.RAST.CDS.2532_mRNA, bin24.fa_assembly.RAST.CDS.2532, bin24.fa_assembly.RAST.CDS.944_mRNA, bin24.fa_assembly.RAST.CDS.944